Murein Recycling in an organism or community that the file does not name
Subsystem of WT_bin_22_pep (JianfengLiu1/Biohydrogen_GEMs_iMeta), a genome-scale metabolic model of an organism or community that the file does not name. It holds 19 reactions and 12 genes.
The model file names no subsystems; reactions are grouped by the subsystem or pathway that their identifiers have in BiGG, VMH, KEGG or MetaCyc, so a group may be only a fragment of its pathway.

reaction | equation | compartment | EC | gene rule | PMID
D-alanine-D-alanine dipeptidase | D-Alanyl-D-alanine + H2O → 2 D-Alanine | cytosol | 3.4.13.22 | WT_bin_22_GM000482 | -
D alanine D alanine dipeptidase | D-Alanyl-D-alanine + H2O → 2 D-Alanine | periplasm | 3.4.13.22 | - | -
Murein D,D-endopeptidase (murein3px4p) (periplasm) | H2O + Two disacharide linked murein units, tripeptide crosslinked tetrapeptide (A2pm->D-ala) (middle of chain) → Two linked disacharide tetrapeptide and tripeptide murein units (uncrosslinked, middle of chain) | periplasm | - | WT_bin_22_GM000544 | -
Murein lytic transglycosylase (murein4p3p) (periplasm) | Two linked disacharide tetrapeptide and tripeptide murein units (uncrosslinked, middle of chain) → N-Acetyl-D-glucosamine(anhydrous)N-Acetylmuramyl-tripeptide + N-Acetyl-D-glucosamine(anhydrous)N-Acetylmuramyl-tetrapeptide | periplasm | - | WT_bin_22_GM000392 or WT_bin_22_GM000485 or WT_bin_22_GM000493 | -
N-Acetyl-D-glucosamine(anhydrous)N-Acetylmuramyl-tripeptide amidase (periplasm) | N-Acetyl-D-glucosamine(anhydrous)N-Acetylmuramyl-tripeptide + H2O → L-alanine-D-glutamate-meso-2,6-diaminoheptanedioate + N-Acetyl-D-glucosamine(anhydrous)N-Acetylmuramic acid | periplasm | - | - | -
Tripeptide (LalaDgluMdap) transport via ABC system (periplasm) | L-alanine-D-glutamate-meso-2,6-diaminoheptanedioate [periplasm] + ATP [cytosol] + H2O [cytosol] → L-alanine-D-glutamate-meso-2,6-diaminoheptanedioate [cytosol] + ADP [cytosol] + H+ [cytosol] + Phosphate [cytosol] | several | - | WT_bin_22_GM000175 or WT_bin_22_GM000327 or (WT_bin_22_GM000175 and WT_bin_22_GM000327) | -
L-alanyl-gamma-D-glutamyl-meso-diaminopimelate hydrolase | L-alanine-D-glutamate-meso-2,6-diaminoheptanedioate + H2O → Meso-2,6-Diaminoheptanedioate + L-alanine-D-glutamate | cytosol | - | - | -
L-alanyl-gamma-glutamate epimerase | L-alanine-D-glutamate ⇌ L-alanine-L-glutamate | cytosol | 5.1.1.20 | - | -
L-alanyl-gamma-L-glutamate peptidase | L-alanine-L-glutamate + H2O → L-Alanine + L-Glutamate | cytosol | 3.4.13.18 | WT_bin_22_GM000664 or WT_bin_22_GM001269 | -
N-Acetyl-D-glucosamine(anhydrous)N-Acetylmuramyl-tetrapeptide amidase (periplasm) | N-Acetyl-D-glucosamine(anhydrous)N-Acetylmuramyl-tetrapeptide + H2O → L-alanine-D-glutamate-meso-2,6-diaminoheptanedioate-D-alanine + N-Acetyl-D-glucosamine(anhydrous)N-Acetylmuramic acid | periplasm | - | - | -
Tetrapeptide (LalaDgluMdapDala) transport via ABC system (periplasm) | L-alanine-D-glutamate-meso-2,6-diaminoheptanedioate-D-alanine [periplasm] + ATP [cytosol] + H2O [cytosol] → L-alanine-D-glutamate-meso-2,6-diaminoheptanedioate-D-alanine [cytosol] + ADP [cytosol] + H+ [cytosol] + Phosphate [cytosol] | several | - | WT_bin_22_GM000175 or WT_bin_22_GM000327 or (WT_bin_22_GM000175 and WT_bin_22_GM000327) | -
Tetrapeptide L,D-carboxypeptidase | L-alanine-D-glutamate-meso-2,6-diaminoheptanedioate-D-alanine + H2O → L-alanine-D-glutamate-meso-2,6-diaminoheptanedioate + D-Alanine | cytosol | - | - | -
Murein D,D-endopeptidase (murein4px4px4p) (periplasm) | H2O + Three disacharide linked murein units (tetrapeptide crosslinked tetrapeptide (A2pm->D-ala) & tetrapeptide corsslinked tetrapeptide (A2pm->D-ala)) (middle of chain) → Three disacharide linked murein units (tetrapeptide crosslinked tetrapeptide (A2pm->D-ala), one uncrosslinked tetrapaptide) (middle of chain) | periplasm | - | WT_bin_22_GM000544 | -
Murein lytic transglycosylase (murein4px4p4p) (periplasm) | Three disacharide linked murein units (tetrapeptide crosslinked tetrapeptide (A2pm->D-ala), one uncrosslinked tetrapaptide) (middle of chain) → N-Acetyl-D-glucosamine(anhydrous)N-Acetylmuramyl-tetrapeptide + Two disacharide linked murein units, tetrapeptide corsslinked tetrapeptide (A2pm->D-ala) (middle of chain) | periplasm | - | WT_bin_22_GM000392 or WT_bin_22_GM000485 or WT_bin_22_GM000493 | -
Murein D,D-endopeptidase (murein4px4p) (periplasm) | H2O + Two disacharide linked murein units, tetrapeptide corsslinked tetrapeptide (A2pm->D-ala) (middle of chain) → Two linked disacharide tetrapeptide murein units (uncrosslinked, middle of chain) | periplasm | - | WT_bin_22_GM000544 | -
Murein lytic transglycosylase (murein4p4p) (periplasm) | Two linked disacharide tetrapeptide murein units (uncrosslinked, middle of chain) → 2 N-Acetyl-D-glucosamine(anhydrous)N-Acetylmuramyl-tetrapeptide | periplasm | - | WT_bin_22_GM000392 or WT_bin_22_GM000485 or WT_bin_22_GM000493 | -
Murein L,D-endopeptidase (murein3px3p) (periplasm) | H2O + Two disacharide linked murein units, tripeptide crosslinked tripeptide (A2pm->A2pm) (middle of chain) → Two linked disacharide tripeptide murein units (uncrosslinked, middle of chain) | periplasm | - | WT_bin_22_GM000406 or WT_bin_22_GM000544 or WT_bin_22_GM001137 or WT_bin_22_GM001214 | -
Murein lytic transglycosylase (murein3p3p) (periplasm) | Two linked disacharide tripeptide murein units (uncrosslinked, middle of chain) → 2 N-Acetyl-D-glucosamine(anhydrous)N-Acetylmuramyl-tripeptide | periplasm | - | WT_bin_22_GM000392 or WT_bin_22_GM000485 or WT_bin_22_GM000493 | -
Murein L,D-endopeptidase (murein5px3p) (periplasm) | H2O + Two disacharide linked murein units, pentapeptide corsslinked tripeptide (A2pm->A2pm) (middle of chain) → Two linked disacharide pentapeptide and tripeptide murein units (uncrosslinked, middle of chain) | periplasm | - | WT_bin_22_GM000406 or WT_bin_22_GM000544 or WT_bin_22_GM001137 or WT_bin_22_GM001214 | -